# Lysine degradation - Sphingomonas sp. M1-B02
KEGG pathway spmb00310
Organism: Sphingomonas sp. M1-B02 (Prokaryotes > Bacteria > Alphaproteobacteria > Sphingomonas)
Derived from the reference map by orthology, which does not show that the pathway is active here.
Only part of this genome's gene assignments is listed here.
Class: Metabolism > Amino acid metabolism

Reactions
  Glutarate => Glutaryl-CoA. Glutarate + Succinyl-CoA <=> Glutaryl-CoA + Succinate (R13035, EC 2.8.3.-). Catalysed by glutaryl-CoA transferase: OKW87_11700.
  Glutaryl-CoA => Crotonoyl-CoA. Glutaryl-CoA + Electron-transferring flavoprotein <=> Crotonoyl-CoA + Reduced electron-transferring flavoprotein + CO2 (R02488, EC 1.3.8.6). Catalysed by glutaryl-CoA dehydrogenase: OKW87_11690.
  Acetoacetyl-CoA => Acetyl-CoA. 2 Acetyl-CoA <=> CoA + Acetoacetyl-CoA (R00238, EC 2.3.1.9). Catalysed by acetyl-CoA C-acetyltransferase: OKW87_04445, OKW87_05560.
  [Dihydrolipoyllysine-residue succinyltransferase] S-glutaryldihydrolipoyllysine => Glutaryl-CoA. Glutaryl-CoA + Enzyme N6-(dihydrolipoyl)lysine <=> CoA + [Dihydrolipoyllysine-residue succinyltransferase] S-glutaryldihydrolipoyllysine (R02571, EC 2.3.1.61). Catalysed by 2-oxoglutarate dehydrogenase E2 component (dihydrolipoamide succinyltransferase): odhB (OKW87_14365).
  Enzyme N6-(dihydrolipoyl)lysine => Enzyme N6-(lipoyl)lysine. Enzyme N6-(dihydrolipoyl)lysine + NAD+ <=> Enzyme N6-(lipoyl)lysine + NADH + H+ (R07618, EC 1.8.1.4). Catalysed by dihydrolipoyl dehydrogenase: lpdA (OKW87_07040), lpdA (OKW87_14350).
  (S)-5-Amino-3-oxohexanoic acid => Acetoacetate + L-3-Aminobutyryl-CoA. (S)-5-Amino-3-oxohexanoic acid + Acetyl-CoA <=> L-3-Aminobutyryl-CoA + Acetoacetate (R10564, EC 2.3.1.247). Catalysed by 3-keto-5-aminohexanoate cleavage enzyme: OKW87_11135.
  4-Trimethylammoniobutanal => 4-Trimethylammoniobutanoate. 4-Trimethylammoniobutanal + NAD+ + H2O <=> 4-Trimethylammoniobutanoate + NADH + H+ (R03283, EC 1.2.1.3). Catalysed by aldehyde dehydrogenase (NAD+): OKW87_16620.
